One subsystem of Generated by homology with MetaCyc database (JunGeng/Microbiota-D3), a genome-scale metabolic model of Akkermansia muciniphila: 10 reactions and 9 genes.

1. fumarase;fumarate hydratase;fumarase C;fumarase A;fumarase B, EC 4.2.1.2
   (S)-malate ⇌ fumarate + H2O  (system)
   Genes: GOZ73_RS11705 [WP_012421166.1]

2. fumarate reductase, EC 1.3.5.4
   fumarate + MQH2 ⇌ Menaquinones + succinate  (system)
   Genes: GOZ73_RS03585 [WP_012420029.1]

3. pyruvate formate-lyase;pyruvate formate lyase, EC 2.3.1.54
   acetyl-CoA + formate ⇌ CoA + pyruvate  (system)
   Genes: WP_012420579.1

4. D-lactate dehydrogenase, EC 1.1.1.28
   NADH + H+ + pyruvate → (R)-lactate + NAD+  (system)
   Genes: WP_081429110.1

5. phosphate acetyltransferase;phosphotransacetylase, EC 2.3.1.8
   acetyl-CoA + phosphate ⇌ acetyl phosphate + CoA  (system)
   Genes: WP_012420465.1

6. pyruvate kinase, EC 2.7.1.40
   ADP + phosphoenolpyruvate + H+ → ATP + pyruvate  (system)
   Genes: pyk [WP_012419484.1]

7. malate dehydrogenase;malate dehydrogenase (NAD-linked);malate dehydrogenase (NAD), EC 1.1.1.37
   (S)-malate + NAD+ ⇌ NADH + oxaloacetate + H+  (system)
   Genes: GOZ73_RS07615 [WP_012420473.1]

8. citrate synthase, EC 2.3.3.16, 2.3.3.1
   acetyl-CoA + oxaloacetate + H2O → citrate + CoA + H+  (system)
   Genes: GOZ73_RS08850 [WP_012420608.1]

9. citrate hydro-lyase;citrate dehydratase;citrate hydro-lyase (cis-aconitate-forming);aconitase;aconitate hydratase;Cytoplasmic aconitate hydratase
   citrate ⇌ cis-aconitate + H2O  (system)
   Genes: WP_012419951.1

10. D-threo-isocitrate hydro-lyase (cis-aconitate-forming);aconitate hydratase;aconitase
   cis-aconitate + H2O ⇌ D-threo-isocitrate  (system)
   Genes: WP_012419951.1

Subsystem: mixed acid fermentation